Path2Models BMID000000140828: Biotin metabolism
Organism: Erwinia amylovora (strain CFBP1430)
17 reactions and 17 genes.
The model assigns no subsystems; reactions are grouped by the KEGG pathway of their KEGG reaction, so a group may be only a fragment of its pathway. Arrows are two-way because the pipeline did not curate directions.

1. Biotinyl-5'-AMP:apo-[carboxylase] ligase (AMP-forming), EC 6.3.4.10, 6.3.4.11, 6.3.4.15, 6.3.4.9
   H(+) + AMP + Holo-[carboxylase] ⇌ biotinyl-5'-AMP + Apo-[carboxylase]  (intracellular)
   Genes: EAMY_0229
   KEGG R05145

2. biotin:CoA ligase (AMP-forming), EC 6.2.1.11, 6.3.4.10, 6.3.4.11, 6.3.4.15, 6.3.4.9
   H(+) + ATP + biotin ⇌ diphosphate(3-) + biotinyl-5'-AMP  (intracellular)
   Genes: EAMY_0229
   KEGG R01074

3. 6-Carboxyhyxanoate:CoA ligase (AMP-forming), EC 6.2.1.14
   diphosphate(3-) + AMP + pimeloyl-CoA(5-) ⇌ CoA + pimelate(2-) + ATP  (intracellular)
   Genes: MetaCyc_GCM3_1260_MONOMER
   KEGG R03209

4. 7,8-Diaminononanoate:carbon-dioxide cyclo-ligase, EC 6.3.3.3
   3 H(+) + dethiobiotin(1-) + ADP + phosphate ⇌ 7,8-diaminononanoate cation + CO(2) + ATP  (intracellular)
   Genes: EAMY_1209 or EAMY_1742 or MetaCyc_GCM3_1262_MONOMER or MetaCyc_GCM3_1793_MONOMER
   KEGG R03182

5. 6-Carboxyhexanoyl-CoA:L-alanine C-carboxyhexanoyltransferase (decarboxylating), EC 2.3.1.47
   H(+) + L-alanine zwitterion + pimeloyl-CoA(5-) ⇌ 8-amino-7-oxononanoic acid zwitterion + CoA + CO(2)  (intracellular)
   Genes: EAMY_1207 or MetaCyc_GCM3_1260_MONOMER
   KEGG R03210

6. S-Adenosyl-L-methionine:8-amino-7-oxononanoate aminotransferase, EC 2.6.1.62
   8-amino-7-oxononanoic acid zwitterion + S-adenosyl-L-methionine ⇌ 7,8-diaminononanoate cation + S-adenosyl-4-methylthio-2-oxobutanoate  (intracellular)
   Genes: EAMY_1205 or MetaCyc_GCM3_1258_MONOMER
   KEGG R03231

7. RXN-11484.c, EC 2.3.1.47
   8-amino-7-oxononanoic acid zwitterion + CO(2) + holo-[acyl-carrier protein] ⇌ Pimelyl-[acyl-carrier protein] + L-alanine zwitterion  (intracellular)
   Genes: EAMY_1207
   KEGG R10124

8. pimelyl-[acyl-carrier protein] methyl ester hydrolase, EC 3.1.1.85
   Pimelyl-[acyl-carrier protein] + methanol ⇌ Pimelyl-[acyl-carrier protein] methyl ester + H2O  (intracellular)
   Genes: EAMY_3451
   KEGG R09725

9. glutaryl-[acp]-methyl-ester:malonyl-[acyl-carrier protein] C-acyltransferase (decarboxylating), EC 2.3.1.179, 2.3.1.41
   CO(2) + holo-[acyl-carrier protein] + 3-Ketopimeloyl-[acp] methyl ester ⇌ carboxyacetyl-[acyl-carrier protein] + Glutaryl-[acp] methyl ester  (intracellular)
   Genes: EAMY_2423 or EAMY_1476
   KEGG R10119

10. S-adenosyl-L-methionine:malonyl-CoA O-methyltransferase, EC 2.1.1.197
   H(+) + S-adenosyl-L-homocysteine + Malonyl-[acp] methyl ester ⇌ S-adenosyl-L-methionine + carboxyacetyl-[acyl-carrier protein]  (intracellular)
   Genes: EAMY_1208
   KEGG R09543

11. dethiobiotin:sulfur sulfurtransferase, EC 2.8.1.6
   2 H(+) + dethiobiotin(1-) + 2 S-adenosyl-L-methionine + 2 e(-) + a sulfur acceptor ⇌ biotin + 2 5'-deoxyadenosine + 2 L-methionine zwitterion  (intracellular)
   Genes: EAMY_1206
   KEGG R01078

12. Biotin sulfoxide reductase, EC 1.-.-.-
   H2O + biotin + NADP(+) ⇌ H(+) + biotinate sulfoxide + NADPH  (intracellular)
   Genes: EAMY_0668
   KEGG R10127

13. malonyl-[acyl-carrier protein]-methyl-ester:malonyl-[acyl-carrier protein] C-acyltransferase, EC 2.3.1.179, 2.3.1.41
   CO(2) + holo-[acyl-carrier protein] + 3-Ketoglutaryl-[acp] methyl ester ⇌ carboxyacetyl-[acyl-carrier protein] + Malonyl-[acp] methyl ester  (intracellular)
   Genes: EAMY_2423 or EAMY_1476
   KEGG R10115

14. 3-hydroxyglutaryl-[acp]-methyl-ester:NADP+ oxidoreductase, EC 1.1.1.100
   H(+) + NADPH + 3-Ketoglutaryl-[acp] methyl ester ⇌ NADP(+) + 3-Hydroxyglutaryl-[acp] methyl ester  (intracellular)
   Genes: EAMY_1474
   KEGG R10116

15. 3-hydroxyglutaryl-[acp]-methyl-ester hydro-lyase, EC 4.2.1.59
   H2O + Enoylglutaryl-[acp] methyl ester ⇌ 3-Hydroxyglutaryl-[acp] methyl ester  (intracellular)
   Genes: EAMY_2748
   KEGG R10117

16. 3-hydroxypimeloyl-[acp]-methyl-ester:NADP+ oxidoreductase, EC 1.1.1.100
   H(+) + NADPH + 3-Ketopimeloyl-[acp] methyl ester ⇌ NADP(+) + 3-Hydroxypimeloyl-[acp] methyl ester  (intracellular)
   Genes: EAMY_1474
   KEGG R10120

17. 3-hydroxypimeloyl-[acp]-methyl-ester hydro-lyase, EC 4.2.1.59
   H2O + Enoylpimeloyl-[acp] methyl ester ⇌ 3-Hydroxypimeloyl-[acp] methyl ester  (intracellular)
   Genes: EAMY_2748
   KEGG R10121